Cysteine Metabolism in an organism or community that the file does not name
Subsystem of TannulataAnkara (maureencarey/paradigm), a genome-scale metabolic model of an organism or community that the file does not name. It holds 12 reactions and 13 genes.
The model file names no subsystems; reactions are grouped by the subsystem or pathway that their identifiers have in BiGG, VMH, KEGG or MetaCyc, so a group may be only a fragment of its pathway.

reaction | equation | compartment | EC | gene rule | PMID
AMPTASECG: Alanyl aminopeptidase (cys-gly) | Cys Gly + H2O => L-Cysteine + Glycine | cytosol | 3.4.13.18, 3.4.11.23, 3.4.13.-, 3.4.11.1, 3.4.11.2 | TA09045-t26_1-p1 or TA19715-t26_1-p1 or TA20910-t26_1-p1 | -
CYSDSF: Cysteine desulfurase | L-Cysteine => L-Alanine + Sulfur | cytosol | - | TA19715-t26_1-p1 | -
CYSTA: Cysteine transaminase | 2-Oxoglutarate + L-Cysteine => L-Glutamate + Mercaptopyruvate | cytosol | 2.6.1.3, 2.6.1.1 | - | -
MCLORi: 3-Mercaptolactate:NAD+ oxidoreductase irreversible | H+ + Mercaptopyruvate + NADH => 3-Mercaptolactate + NAD+ | cytosol | 1.1.1.27 | TA09590-t26_1-p1 | -
CYSDS: Cysteine Desulfhydrase | L-Cysteine + H2O => Hydrogen sulfide + Ammonium + Pyruvate | cytosol | 4.4.1.28, 4.4.1.1, 4.4.1.8 | - | -
SADT2: Sulfate adenyltransferase | ATP + GTP + H2O + Sulfate => Adenosine 5'-phosphosulfate + GDP + Phosphate + Diphosphate | cytosol | 2.7.7.4 | TA06720-t26_1-p1 or TA08815-t26_1-p1 or TA11735-t26_1-p1 or TA17805-t26_1-p1 | -
ADSK: Adenylyl-sulfate kinase | Adenosine 5'-phosphosulfate + ATP => ADP + H+ + 3'-Phosphoadenylyl sulfate | cytosol | 2.7.1.25 | TA04495-t26_1-p1 or TA06720-t26_1-p1 | -
PAPSR: Phosphoadenylyl-sulfate reductase (thioredoxin) | 3'-Phosphoadenylyl sulfate + Reduced thioredoxin => 2 H+ + Adenosine 3',5'-bisphosphate + Sulfite + Oxidized thioredoxin | cytosol | 1.8.4.8 | TA07275-t26_1-p1 or TA14090-t26_1-p1 | -
BPNT: 3',5'-bisphosphate nucleotidase | H2O + Adenosine 3',5'-bisphosphate => AMP + Phosphate | cytosol | 3.1.3.97, 3.1.3.7 | - | -
SULR: Sulfite reductase (NADPH2) | 5 H+ + 3 NADPH + Sulfite => 3 H2O + Hydrogen sulfide + 3 NADP+ | cytosol | 1.8.1.2 | TA05915-t26_1-p1 | -
PAPSR2: Phosphoadenylyl-sulfate reductase (glutaredoxin) | Glutaredoxin (reduced) + 3'-Phosphoadenylyl sulfate => Glutaredoxin (oxidized) + 2 H+ + Adenosine 3',5'-bisphosphate + Sulfite | cytosol | 1.8.4.8 | TA11820-t26_1-p1 | -
LCYSTAT: L-Cysteate:2-oxoglutarate aminotransferase | L-Cysteate + 2-Oxoglutarate => 3-Sulfopyruvate + L-Glutamate | cytosol | 2.6.1.1 | - | -

Genes: TA09590-t26_1-p1, TA09045-t26_1-p1, TA19715-t26_1-p1, TA20910-t26_1-p1, TA06720-t26_1-p1, TA08815-t26_1-p1, TA11735-t26_1-p1, TA17805-t26_1-p1, TA04495-t26_1-p1, TA07275-t26_1-p1, TA14090-t26_1-p1, TA11820-t26_1-p1, TA05915-t26_1-p1